Cardiolipin Biosynthesis CL(10:0/15:0/15:0/18:0) (SMP0177806, PW179498)

Organism: Homo sapiens
Category: Metabolite Pathway / Metabolic

Summary:
Cardiolipin (CL) is an important component of the inner mitochondrial membrane where it constitutes about 20% of the total lipid composition. It is essential for the optimal function of numerous enzymes that are involved in mitochondrial energy metabolism (Wikipedia). Cardiolipin biosynthesis occurs mainly in the mitochondria, but there also exists an alternative synthesis route for CDP-diacylglycerol that takes place in the endoplasmic reticulum. This second route may supplement this pathway. All membrane-localized enzymes are coloured dark green in the image. First, dihydroxyacetone phosphate (or glycerone phosphate) from glycolysis is used by the cytosolic enzyme glycerol-3-phosphate dehydrogenase [NAD(+)] to synthesize sn-glycerol 3-phosphate. Second, the mitochondrial outer membrane enzyme glycerol-3-phosphate acyltransferase esterifies an acyl-group to the sn-1 position of sn-glycerol 3-phosphate to form 1-acyl-sn-glycerol 3-phosphate (lysophosphatidic acid or LPA). Third, the enzyme 1-acyl-sn-glycerol-3-phosphate acyltransferase converts LPA into phosphatidic acid (PA or 1,2-diacyl-sn-glycerol 3-phosphate) by esterifying an acyl-group to the sn-2 position of the glycerol backbone. PA is then transferred to the inner mitochondrial membrane to continue cardiolipin synthesis. Fourth, magnesium-dependent phosphatidate cytidylyltransferase catalyzes the conversion of PA into CDP-diacylglycerol. Fifth, CDP-diacylglycerol--glycerol-3-phosphate 3-phosphatidyltransferase synthesizes phosphatidylglycerophosphate (PGP). Sixth, phosphatidylglycerophosphatase and protein-tyrosine phosphatase dephosphorylates PGP to form phosphatidylglycerol (PG). Last, cardiolipin synthase catalyzes the synthesis of cardiolipin by transferring a phosphatidyl group from a second CDP-diacylglycerol to PG. It requires a divalent metal cation cofactor.

Proteins:
Glycerol-3-phosphate dehydrogenase [NAD(+)], cytoplasmic (GPD1, P21695); 1-Acyl-sn-glycerol-3-phosphate acyltransferase epsilon (AGPAT5, Q9NUQ2); Phosphatidate cytidylyltransferase 2 (CDS2, O95674); CDP-diacylglycerol--glycerol-3-phosphate 3-phosphatidyltransferase, mitochondrial (PGS1, Q32NB8); Phosphatidylglycerophosphatase and protein-tyrosine phosphatase 1 (PTPMT1, Q8WUK0); Cardiolipin synthase (CRLS1, Q9UJA2); Glycerol-3-phosphate acyltransferase

Genes in the diagram:
GPAM

Metabolites:
CDP-DG(10:0/15:0); CDP-DG(15:0/18:0); CL(10:0/15:0/15:0/18:0); Coenzyme A; Cytidine monophosphate; Cytidine triphosphate; Decanoyl-CoA; Dihydroxyacetone phosphate; Glycerol 3-phosphate; Hydrogen Ion; LysoPA(10:0/0:0); NAD; NADH; PA(10:0/15:0); Pentadecanoyl-CoA; PG(16:0/16:0); PGP(10:0/15:0); Phosphate; Pyrophosphate; Water

Reactions among these elements:
1. Dihydroxyacetone phosphate + NADH => Glycerol 3-phosphate + NAD; catalyst: Glycerol-3-phosphate dehydrogenase [NAD(+)], cytoplasmic (GPD1)
2. Decanoyl-CoA + Glycerol 3-phosphate => Coenzyme A + LysoPA(10:0/0:0); catalyst: Glycerol-3-phosphate acyltransferase (GPAM), glycerol-3-phosphate acyltransferase
3. LysoPA(10:0/0:0) + Pentadecanoyl-CoA => Coenzyme A + PA(10:0/15:0); catalyst: 1-Acyl-sn-glycerol-3-phosphate acyltransferase epsilon

References:
PMID 16678169, PMID 21173190, PMID 22409430, PMID 18238778, PMID 16460752, PMID 24549054, PMID 7772607, PMID 14702039, PMID 17974005